Pathway: Biosynthesis of secondary metabolites - Actinia tenebrosa (Australian red waratah sea anemone) (part 1 of 2)
KEGG pathway aten01110
Organism: Actinia tenebrosa (Australian red waratah sea anemone) (Eukaryotes > Animals > other Eumetazoa > Cnidarians)
Derived from the reference map by orthology, which does not show that the pathway is active here.
Class: Pathway map

[Heme biosynthesis, animals and fungi, glycine => heme (module M00868, complete in this genome)]
1) Glycine <=> 5-Aminolevulinate. Succinyl-CoA + Glycine <=> 5-Aminolevulinate + CoA + CO2 (R00830, EC 2.3.1.37). Catalysed by 5-aminolevulinate synthase: 116307294.
2) 5-Aminolevulinate <=> Porphobilinogen. 2 5-Aminolevulinate <=> Porphobilinogen + 2 H2O (R00036, EC 4.2.1.24). Catalysed by porphobilinogen synthase: 116296922.
3) Porphobilinogen <=> Hydroxymethylbilane. 4 Porphobilinogen + H2O <=> Hydroxymethylbilane + 4 Ammonia (R00084, EC 2.5.1.61). Catalysed by hydroxymethylbilane synthase: 116295972.
4) Hydroxymethylbilane <=> Uroporphyrinogen III. Hydroxymethylbilane <=> Uroporphyrinogen III + H2O (R03165, EC 4.2.1.75). Catalysed by uroporphyrinogen-III synthase: 116292501.
5) Uroporphyrinogen III <=> Coproporphyrinogen III. Uroporphyrinogen III <=> Coproporphyrinogen III + 4 CO2 (R03197, EC 4.1.1.37). Catalysed by uroporphyrinogen decarboxylase: 116294833.
6) Coproporphyrinogen III <=> Protoporphyrinogen IX. Coproporphyrinogen III + Oxygen <=> Protoporphyrinogen IX + 2 CO2 + 2 H2O (R03220, EC 1.3.3.3). Catalysed by coproporphyrinogen III oxidase: 116291989.
7) Protoporphyrinogen IX <=> Protoporphyrin. Protoporphyrinogen IX + 3 Oxygen <=> Protoporphyrin + 3 Hydrogen peroxide (R03222, EC 1.3.3.4). Catalysed by protoporphyrinogen/coproporphyrinogen III oxidase: 116289891.
8) Protoporphyrin <=> Heme. Protoporphyrin + Fe2+ <=> Heme + 2 H+ (R00310, EC 4.98.1.1). Catalysed by protoporphyrin/coproporphyrin ferrochelatase: 116304400.

[C5 isoprenoid biosynthesis, mevalonate pathway (module M00095, complete in this genome)]
1) Acetyl-CoA <=> Acetoacetyl-CoA. 2 Acetyl-CoA <=> CoA + Acetoacetyl-CoA (R00238, EC 2.3.1.16, 2.3.1.9). Catalysed by acetyl-CoA C-acetyltransferase: 116302882, 116304251; acetyl-CoA acyltransferase 2: 116307168; acetyl-CoA acyltransferase: 116287320.
2) Acetoacetyl-CoA + Acetyl-CoA <=> (S)-3-Hydroxy-3-methylglutaryl-CoA. (S)-3-Hydroxy-3-methylglutaryl-CoA + CoA <=> Acetyl-CoA + H2O + Acetoacetyl-CoA (R01978, EC 2.3.3.10). Catalysed by hydroxymethylglutaryl-CoA synthase: 116288857.
3) (S)-3-Hydroxy-3-methylglutaryl-CoA <=> (R)-Mevalonate. (R)-Mevalonate + CoA + 2 NADP+ <=> (S)-3-Hydroxy-3-methylglutaryl-CoA + 2 NADPH + 2 H+ (R02082, EC 1.1.1.34). Catalysed by hydroxymethylglutaryl-CoA reductase (NADPH): 116294624.
4) (R)-Mevalonate <=> (R)-5-Phosphomevalonate. ATP + (R)-Mevalonate <=> ADP + (R)-5-Phosphomevalonate (R02245, EC 2.7.1.36). Catalysed by mevalonate kinase: 116308291.
5) (R)-5-Phosphomevalonate <=> (R)-5-Diphosphomevalonate. ATP + (R)-5-Phosphomevalonate <=> ADP + (R)-5-Diphosphomevalonate (R03245, EC 2.7.4.2). Catalysed by phosphomevalonate kinase: 116306264.
6) (R)-5-Diphosphomevalonate <=> Isopentenyl diphosphate. ATP + (R)-5-Diphosphomevalonate <=> ADP + Orthophosphate + Isopentenyl diphosphate + CO2 (R01121, EC 4.1.1.33). Catalysed by diphosphomevalonate decarboxylase: 116292744.
7) Isopentenyl diphosphate <=> Dimethylallyl diphosphate (R01123, EC 5.3.3.2). Catalysed by isopentenyl-diphosphate Delta-isomerase: 116302803.

[C10-C20 isoprenoid biosynthesis, non-plant eukaryotes (module M00367, complete in this genome)]
1) Dimethylallyl diphosphate + Isopentenyl diphosphate <=> Geranyl diphosphate. Dimethylallyl diphosphate + Isopentenyl diphosphate <=> Diphosphate + Geranyl diphosphate (R01658, EC 2.5.1.1). Catalysed by farnesyl diphosphate synthase: 116303569; geranylgeranyl diphosphate synthase, type III: 116295355.
2) Geranyl diphosphate + Isopentenyl diphosphate <=> trans,trans-Farnesyl diphosphate. Geranyl diphosphate + Isopentenyl diphosphate <=> Diphosphate + trans,trans-Farnesyl diphosphate (R02003, EC 2.5.1.10). Catalysed by farnesyl diphosphate synthase: 116303569; geranylgeranyl diphosphate synthase, type III: 116295355.
3) trans,trans-Farnesyl diphosphate + Isopentenyl diphosphate <=> Geranylgeranyl diphosphate. trans,trans-Farnesyl diphosphate + Isopentenyl diphosphate <=> Diphosphate + Geranylgeranyl diphosphate (R02061, EC 2.5.1.29). Catalysed by geranylgeranyl diphosphate synthase, type III: 116295355.

[Photorespiration (module M00532, partly present)]
1) D-Ribulose 1,5-bisphosphate <=> 2-Phosphoglycolate + 3-Phospho-D-glycerate. Reaction R03140. No gene is listed for this step.
2) 2-Phosphoglycolate <=> Glycolate. 2-Phosphoglycolate + H2O <=> Glycolate + Orthophosphate (R01334, EC 3.1.3.18). Catalysed by phosphoglycolate phosphatase: 116291690.
3) Glycolate + Oxygen <=> Glyoxylate + Hydrogen peroxide (R00475, EC 1.1.3.15). Catalysed by (S)-2-hydroxy-acid oxidase: 116296793, 116299579, 116299580, 116302391.
4) Hydrogen peroxide <=> Oxygen. 2 Hydrogen peroxide <=> Oxygen + 2 H2O (R00009, EC 1.11.1.6). Catalysed by catalase: 116300772.
5) From the product of step 3: Glyoxylate + L-Glutamate <=> 2-Oxoglutarate + Glycine. Glycine + 2-Oxoglutarate <=> Glyoxylate + L-Glutamate (R00372, EC 2.6.1.44). Catalysed by alanine-glyoxylate transaminase / (R)-3-amino-2-methylpropionate-pyruvate transaminase: 116306337; alanine-glyoxylate transaminase / serine-glyoxylate transaminase / serine-pyruvate transaminase: 116300507.
* Alternative to step 5: Glyoxylate => Glycine. L-Alanine + Glyoxylate <=> Pyruvate + Glycine (R00369, EC 2.6.1.44). Catalysed by alanine-glyoxylate transaminase / (R)-3-amino-2-methylpropionate-pyruvate transaminase: 116306337; alanine-glyoxylate transaminase / serine-glyoxylate transaminase / serine-pyruvate transaminase: 116300507.
6) Glycine <=> L-Serine. 5,10-Methylenetetrahydrofolate + Glycine + H2O <=> Tetrahydrofolate + L-Serine (R00945, EC 2.1.2.1). Catalysed by glycine hydroxymethyltransferase: 116294984, 116295461.
7) L-Serine + Glyoxylate <=> Hydroxypyruvate + Glycine (R00588, EC 2.6.1.45). Catalysed by alanine-glyoxylate transaminase / serine-glyoxylate transaminase / serine-pyruvate transaminase: 116300507.
8) Hydroxypyruvate <=> D-Glycerate. D-Glycerate + NAD+ <=> Hydroxypyruvate + NADH + H+ (R01388, EC 1.1.1.81). Catalysed by glyoxylate/hydroxypyruvate reductase: 116287637, 116306132. Alternatively: D-Glycerate + NADP+ <=> Hydroxypyruvate + NADPH + H+ (R01392, EC 1.1.1.79, 1.1.1.81). Catalysed by glyoxylate/hydroxypyruvate reductase: 116287637, 116306132.
9) D-Glycerate <=> 3-Phospho-D-glycerate. Reaction R01514. No gene is listed for this step.
10) From the product of step 7: Glycine <=> Ammonia. Glycine + Tetrahydrofolate + NAD+ <=> 5,10-Methylenetetrahydrofolate + Ammonia + CO2 + NADH + H+ (R01221, EC 1.4.1.27). Catalysed by glycine cleavage system P protein (glycine dehydrogenase): 116297113; dihydrolipoyl dehydrogenase: 116287806; glycine cleavage system T protein (aminomethyltransferase): 116301410; glycine cleavage system H protein: 116300604.

[Glyoxylate cycle (module M00012, partly present)]
1) Acetyl-CoA + Oxaloacetate <=> Citrate. Citrate + CoA <=> Acetyl-CoA + H2O + Oxaloacetate (R00351, EC 2.3.3.1). Catalysed by citrate synthase: 116294454.
2) Citrate <=> cis-Aconitate. Citrate <=> cis-Aconitate + H2O (R01325, EC 4.2.1.3). Catalysed by aconitate hydratase: 116305965, 116308622.
3) cis-Aconitate <=> Isocitrate. Isocitrate <=> cis-Aconitate + H2O (R01900, EC 4.2.1.3). Catalysed by aconitate hydratase: 116305965, 116308622.
4) Isocitrate <=> Glyoxylate. Reaction R00479. No gene is listed for this step.
5) Acetyl-CoA + Glyoxylate <=> (S)-Malate. (S)-Malate + CoA <=> Acetyl-CoA + H2O + Glyoxylate (R00472, EC 2.3.3.9). Catalysed by malate synthase: 116307235.
6) (S)-Malate <=> Oxaloacetate. (S)-Malate + NAD+ <=> Oxaloacetate + NADH + H+ (R00342, EC 1.1.1.37). Catalysed by malate dehydrogenase: 116288374; malate dehydrogenase: 116287870.

[Ornithine-ammonia cycle (module M00978, partly present)]
1) Ammonia <=> L-Glutamine. ATP + L-Glutamate + Ammonia <=> ADP + Orthophosphate + L-Glutamine (R00253, EC 6.3.1.2). Catalysed by glutamine synthetase: 116301296.
2) L-Glutamine <=> Carbamoyl phosphate. 2 ATP + L-Glutamine + HCO3- + H2O <=> 2 ADP + Orthophosphate + L-Glutamate + Carbamoyl phosphate (R00575, EC 6.3.5.5). Catalysed by carbamoyl-phosphate synthase / aspartate carbamoyltransferase / dihydroorotase: 116308028.
3) Carbamoyl phosphate <=> L-Citrulline. Carbamoyl phosphate + L-Ornithine <=> Orthophosphate + L-Citrulline (R01398, EC 2.1.3.3). Catalysed by ornithine carbamoyltransferase: 116304249.
4) L-Citrulline <=> N-(L-Arginino)succinate. ATP + L-Citrulline + L-Aspartate <=> AMP + Diphosphate + N-(L-Arginino)succinate (R01954, EC 6.3.4.5). Catalysed by argininosuccinate synthase: 116307086.
5) N-(L-Arginino)succinate <=> L-Arginine. N-(L-Arginino)succinate <=> Fumarate + L-Arginine (R01086, EC 4.3.2.1). Catalysed by argininosuccinate lyase: 116299954.
6) L-Arginine <=> CO2 + Ammonia. Reaction R13308. No gene is listed for this step.

[Further reactions]
* Delta7-Avenasterol <=> 5-Dehydroavenasterol. Delta7-Avenasterol + 2 Ferrocytochrome b5 + Oxygen + 2 H+ <=> 5-Dehydroavenasterol + 2 Ferricytochrome b5 + 2 H2O (R07486, EC 1.14.19.20). Catalysed by Delta7-sterol 5-desaturase: 116297165, 116308311.
* 5-Dehydroavenasterol <=> Isofucosterol (R07487, EC 1.3.1.21). Catalysed by 7-dehydrocholesterol reductase: 116289898.
* Isofucosterol <=> beta-Sitosterol. Isofucosterol + NADPH + H+ <=> beta-Sitosterol + NADP+ (R07488, EC 1.3.1.-). Catalysed by Delta24-sterol reductase: 116302753.
* Episterol <=> 5-Dehydroepisterol. Episterol + 2 Ferrocytochrome b5 + Oxygen + 2 H+ <=> 5-Dehydroepisterol + 2 Ferricytochrome b5 + 2 H2O (R07491, EC 1.14.19.20). Catalysed by Delta7-sterol 5-desaturase: 116297165, 116308311.
* 5-Dehydroepisterol <=> 24-Methylenecholesterol (R07492, EC 1.3.1.21). Catalysed by 7-dehydrocholesterol reductase: 116289898.
* 24-Methylenecholesterol <=> Campesterol. 24-Methylenecholesterol + NADPH + H+ <=> Campesterol + NADP+ (R07493, EC 1.3.1.-). Catalysed by Delta24-sterol reductase: 116302753.
* 4,4-Dimethyl-5alpha-cholesta-8,14,24-trien-3beta-ol <=> 14-Demethyllanosterol. 14-Demethyllanosterol + NADP+ <=> 4,4-Dimethyl-5alpha-cholesta-8,14,24-trien-3beta-ol + NADPH + H+ (R05639, EC 1.3.1.70). Catalysed by Delta14-sterol reductase (lamin-B receptor): 116292115.
* 4-Coumarate <=> p-Coumaroyl-CoA. ATP + 4-Coumarate + CoA <=> AMP + Diphosphate + p-Coumaroyl-CoA (R01616, EC 6.2.1.12). Catalysed by 4-coumarate--CoA ligase: 116301269, 116305586.
* Isopentenyl phosphate <=> Isopentenyl diphosphate. ATP + Isopentenyl phosphate <=> ADP + Isopentenyl diphosphate (R10093, EC 2.7.4.26). Catalysed by isopentenyl phosphate kinase: 116300256.
* (R)-2,3-Dihydroxy-3-methylbutanoate <=> 3-Methyl-2-oxobutanoic acid. (R)-2,3-Dihydroxy-3-methylbutanoate <=> 3-Methyl-2-oxobutanoic acid + H2O (R04441, EC 4.2.1.9). Catalysed by dihydroxy-acid dehydratase: 116304635.
* 3-Methyl-2-oxobutanoic acid <=> L-Valine. L-Valine + 2-Oxoglutarate <=> 3-Methyl-2-oxobutanoic acid + L-Glutamate (R01214, EC 2.6.1.42). Catalysed by branched-chain amino acid aminotransferase: 116306378.
* (R)-2,3-Dihydroxy-3-methylpentanoate <=> (S)-3-Methyl-2-oxopentanoic acid. (R)-2,3-Dihydroxy-3-methylpentanoate <=> (S)-3-Methyl-2-oxopentanoic acid + H2O (R05070, EC 4.2.1.9). Catalysed by dihydroxy-acid dehydratase: 116304635.
* (S)-3-Methyl-2-oxopentanoic acid <=> L-Isoleucine. L-Isoleucine + 2-Oxoglutarate <=> (S)-3-Methyl-2-oxopentanoic acid + L-Glutamate (R02199, EC 2.6.1.42). Catalysed by branched-chain amino acid aminotransferase: 116306378.
* L-Glutamate <=> L-Glutamyl-tRNA(Glu). tRNA(Glu) + L-Glutamate + ATP <=> L-Glutamyl-tRNA(Glu) + Diphosphate + AMP (R05578, EC 6.1.1.17). Catalysed by bifunctional glutamyl/prolyl-tRNA synthetase: 116297965.
* Riboflavin <=> FMN. ATP + Riboflavin <=> ADP + FMN (R00549, EC 2.7.1.26). Catalysed by riboflavin kinase: 116303042.
* FMN <=> FAD. ATP + FMN <=> Diphosphate + FAD (R00161, EC 2.7.7.2). Catalysed by FAD synthetase: 116297147.
* 4-Hydroxybenzoate + all-trans-Polyprenyl diphosphate <=> 4-Hydroxy-3-polyprenylbenzoate. all-trans-Polyprenyl diphosphate + 4-Hydroxybenzoate <=> 4-Hydroxy-3-polyprenylbenzoate + Diphosphate (R05000, EC 2.5.1.39). Catalysed by 4-hydroxybenzoate polyprenyltransferase: 116287334.
* 2-Methoxy-6-all-trans-polyprenyl-1,4-benzoquinol <=> 5-Methoxy-2-methyl-3-(all-trans-polyprenyl)benzene-1,4-diol. S-Adenosyl-L-methionine + 2-Methoxy-6-all-trans-polyprenyl-1,4-benzoquinol <=> S-Adenosyl-L-homocysteine + 5-Methoxy-2-methyl-3-(all-trans-polyprenyl)benzene-1,4-diol (R09737, EC 2.1.1.201). Catalysed by 2-methoxy-6-polyprenyl-1,4-benzoquinol methylase: 116287879.
* 5-Methoxy-2-methyl-3-(all-trans-polyprenyl)benzene-1,4-diol <=> 3-Demethylubiquinol. 5-Methoxy-2-methyl-3-(all-trans-polyprenyl)benzene-1,4-diol + Reduced acceptor + Oxygen <=> 3-Demethylubiquinol + Acceptor + H2O (R12067, EC 1.14.99.60). Catalysed by 3-demethoxyubiquinol 3-hydroxylase: 116302180.
* (22S)-22-Hydroxycampest-4-en-3-one <=> 22alpha-Hydroxy-5alpha-campestan-3-one. (22S)-22-Hydroxycampest-4-en-3-one + NADPH + H+ <=> 22alpha-Hydroxy-5alpha-campestan-3-one + NADP+ (R07447, EC 1.3.1.22). Catalysed by steroid 5-alpha-reductase: 116308341.
* D-Fructose 6-phosphate <=> D-Mannose 6-phosphate. D-Mannose 6-phosphate <=> D-Fructose 6-phosphate (R00772, EC 5.3.1.8). Catalysed by mannose-6-phosphate isomerase: 116301639.
* D-Mannose 6-phosphate <=> D-Mannose 1-phosphate (R01818, EC 5.4.2.8). Catalysed by phosphomannomutase: 116291174.
* D-Mannose 1-phosphate <=> GDP-mannose. GTP + D-Mannose 1-phosphate <=> Diphosphate + GDP-mannose (R00885, EC 2.7.7.13). Catalysed by mannose-1-phosphate guanylyltransferase: 116288117, 116298247.
* L-Galactose <=> L-Galactono-1,4-lactone. L-Galactose + NAD+ <=> L-Galactono-1,4-lactone + NADH + H+ (R07675, EC 1.1.1.122). Catalysed by D-threo-aldose 1-dehydrogenase: 116302885.
* L-Methionine <=> S-Adenosyl-L-methionine. Orthophosphate + Diphosphate + S-Adenosyl-L-methionine <=> ATP + L-Methionine + H2O (R00177, EC 2.5.1.6). Catalysed by S-adenosylmethionine synthetase: 116286874, 116303935, 116303936, 116307150.
* LL-2,6-Diaminoheptanedioate <=> meso-2,6-Diaminoheptanedioate (R02735, EC 5.1.1.7). Catalysed by diaminopimelate epimerase: 116294432.
* Phosphoenolpyruvate <=> 3-Phosphonopyruvate (R00661, EC 5.4.2.9). Catalysed by phosphoenolpyruvate phosphomutase: 116289673.
* 3-Phosphonopyruvate <=> Phosphonoacetaldehyde. 3-Phosphonopyruvate <=> Phosphonoacetaldehyde + CO2 (R04053, EC 4.1.1.82). Catalysed by phosphonopyruvate decarboxylase: 116287539.
* L-Tryptophan <=> Tryptamine. L-Tryptophan <=> Tryptamine + CO2 (R00685, EC 4.1.1.105, 4.1.1.28). Catalysed by aromatic-L-amino-acid/L-tryptophan decarboxylase: 116296486.
* Amylose <=> Starch (R02110, EC 2.4.1.18). Catalysed by 1,4-alpha-glucan branching enzyme: 116300890.
* dTDP-glucose <=> dTDP-4-oxo-6-deoxy-D-glucose. dTDP-glucose <=> dTDP-4-oxo-6-deoxy-D-glucose + H2O (R06513, EC 4.2.1.46). Catalysed by dTDP-glucose 4,6-dehydratase: 116291788.
* Phenylpyruvate <=> L-Phenylalanine. L-Phenylalanine + 2-Oxoglutarate <=> Phenylpyruvate + L-Glutamate (R00694, EC 2.6.1.1, 2.6.1.5). Catalysed by tyrosine aminotransferase: 116288334; aspartate aminotransferase, cytoplasmic: 116291719; aspartate aminotransferase, mitochondrial: 116288528.
* O-Acetyl-L-serine + Hydrogen sulfide <=> L-Cysteine. O-Acetyl-L-serine + Hydrogen sulfide <=> L-Cysteine + Acetate (R00897, EC 2.5.1.47). Catalysed by cysteine synthase: 116306710.
* 24-Methylenecholesterol <=> 24-epi-Campesterol. 24-Methylenecholesterol + NADPH + H+ <=> 24-epi-Campesterol + NADP+ (R11096, EC 1.3.1.-). Catalysed by Delta24-sterol reductase: 116302753.
* Campest-4-en-3-one <=> 5alpha-Campestan-3-one. Campest-4-en-3-one + NADPH + H+ <=> 5alpha-Campestan-3-one + NADP+ (R07429, EC 1.3.1.22). Catalysed by steroid 5-alpha-reductase: 116308341.
* trans,trans-Farnesyl diphosphate <=> ditrans,polycis-Polyprenyl diphosphate. trans,trans-Farnesyl diphosphate + n Isopentenyl diphosphate <=> ditrans,polycis-Polyprenyl diphosphate + n Diphosphate (R05556, EC 2.5.1.87). Catalysed by ditrans,polycis-polyprenyl diphosphate synthase: 116301992; dehydrodolichyl diphosphate syntase complex subunit NUS1: 116302339.
* trans,trans-Farnesyl diphosphate <=> all-trans-Decaprenyl diphosphate. trans,trans-Farnesyl diphosphate + 7 Isopentenyl diphosphate <=> all-trans-Decaprenyl diphosphate + 7 Diphosphate (R09249, EC 2.5.1.91). Catalysed by decaprenyl-diphosphate synthase subunit 1: 116289062; decaprenyl-diphosphate synthase subunit 2: 116303593.
* trans,trans-Farnesyl diphosphate <=> S-Farnesyl protein. trans,trans-Farnesyl diphosphate + Protein-cysteine <=> S-Farnesyl protein + Diphosphate (R09844, EC 2.5.1.58). Catalysed by protein farnesyltransferase subunit beta: 116302995; protein farnesyltransferase/geranylgeranyltransferase type-1 subunit alpha: 116308426.
* S-Farnesyl protein <=> Protein C-terminal S-farnesyl-L-cysteine. S-Farnesyl protein + H2O <=> Protein C-terminal S-farnesyl-L-cysteine + Peptide (R09845, EC 3.4.24.84). Catalysed by STE24 endopeptidase: 116302293; intramembrane prenyl-peptidase: 116305096.
* Protein C-terminal S-farnesyl-L-cysteine <=> Protein C-terminal S-farnesyl-L-cysteine methyl ester. S-Adenosyl-L-methionine + Protein C-terminal S-farnesyl-L-cysteine <=> S-Adenosyl-L-homocysteine + Protein C-terminal S-farnesyl-L-cysteine methyl ester (R04496, EC 2.1.1.100). Catalysed by protein-S-isoprenylcysteine O-methyltransferase: 116308219.
* Farnesylcysteine <=> 2-trans,6-trans-Farnesal. Farnesylcysteine + Oxygen + H2O <=> 2-trans,6-trans-Farnesal + L-Cysteine + Hydrogen peroxide (R09562, EC 1.8.3.5, 1.8.3.6). Catalysed by prenylcysteine oxidase / farnesylcysteine lyase: 116302930.
* Zymosterol <=> 5alpha-Cholest-8-en-3beta-ol. Zymosterol + NADPH + H+ <=> 5alpha-Cholest-8-en-3beta-ol + NADP+ (R07498, EC 1.3.1.72). Catalysed by Delta24-sterol reductase: 116302753.
* Acyl-carrier protein + Malonyl-CoA <=> Malonyl-[acyl-carrier protein]. Malonyl-CoA + Acyl-carrier protein <=> CoA + Malonyl-[acyl-carrier protein] (R01626, EC 2.3.1.39). Catalysed by [acyl-carrier-protein] S-malonyltransferase: 116300612.
* Acetyl-CoA + Oxaloacetate <=> Citrate. ATP + Citrate + CoA <=> ADP + Orthophosphate + Acetyl-CoA + Oxaloacetate (R00352, EC 2.3.3.8). Catalysed by ATP citrate (pro-S)-lyase: 116302957.
* Acetyl-CoA <=> Malonyl-CoA. ATP + Acetyl-CoA + HCO3- <=> ADP + Orthophosphate + Malonyl-CoA (R00742, EC 6.4.1.2). Catalysed by acetyl-CoA carboxylase / biotin carboxylase 1: 116308041.
* Acetaldehyde <=> Acetate. Acetaldehyde + NAD+ + H2O <=> Acetate + NADH + H+ (R00710, EC 1.2.1.3). Catalysed by aldehyde dehydrogenase (NAD+): 116288039, 116289167, 116293681; aldehyde dehydrogenase family 9 member A1: 116300320; aldehyde dehydrogenase family 7 member A1: 116299278.
* Acetate <=> Acetyl-CoA. ATP + Acetate + CoA <=> AMP + Diphosphate + Acetyl-CoA (R00235, EC 6.2.1.1). Catalysed by acetyl-CoA synthetase: 116287700, 116287894.
* Propanoyl-CoA + Acetyl-CoA <=> 2-Methylacetoacetyl-CoA. Propanoyl-CoA + Acetyl-CoA <=> CoA + 2-Methylacetoacetyl-CoA (R00927, EC 2.3.1.16). Catalysed by acetyl-CoA acyltransferase 2: 116307168; acetyl-CoA acyltransferase: 116287320.
* trans-Cinnamate <=> Cinnamoyl-CoA. ATP + trans-Cinnamate + CoA <=> AMP + Diphosphate + Cinnamoyl-CoA (R02255, EC 6.2.1.12). Catalysed by 4-coumarate--CoA ligase: 116301269, 116305586.
* Very-long-chain acyl-CoA + Malonyl-CoA <=> Very-long-chain 3-oxoacyl-CoA. Very-long-chain acyl-CoA + Malonyl-CoA <=> Very-long-chain 3-oxoacyl-CoA + CO2 + CoA (R10825, EC 2.3.1.199). Catalysed by elongation of very long chain fatty acids protein 1: 116305055; elongation of very long chain fatty acids protein 4: 116304036, 116304037, 116305053.
* Malonyl-CoA <=> Dodecanoyl-[acyl-carrier protein]. Malonyl-CoA + Acetyl-CoA <=> Dodecanoyl-[acyl-carrier protein] (R11671). Catalysed by [acyl-carrier-protein] S-malonyltransferase: 116300612.
* 4-Hydroxybenzoate + all-trans-Nonaprenyl diphosphate <=> 3-Nonaprenyl-4-hydroxybenzoate. all-trans-Nonaprenyl diphosphate + 4-Hydroxybenzoate <=> Diphosphate + 3-Nonaprenyl-4-hydroxybenzoate (R07273, EC 2.5.1.39). Catalysed by 4-hydroxybenzoate polyprenyltransferase: 116287334.
* L-Aspartate <=> Oxaloacetate. L-Aspartate + 2-Oxoglutarate <=> Oxaloacetate + L-Glutamate (R00355, EC 2.6.1.1). Catalysed by aspartate aminotransferase, cytoplasmic: 116291719; aspartate aminotransferase, mitochondrial: 116288528.
* Pyruvate <=> Phosphoenolpyruvate. ATP + Pyruvate <=> ADP + Phosphoenolpyruvate (R00200, EC 2.7.1.40). Catalysed by pyruvate kinase: 116300021.
* Pyruvate <=> Acetyl-CoA. Pyruvate + CoA + NAD+ <=> Acetyl-CoA + CO2 + NADH + H+ (R00209, EC 1.2.1.104). Catalysed by pyruvate dehydrogenase E1 component subunit alpha: 116294308; pyruvate dehydrogenase E1 component subunit beta: 116303270; dihydrolipoyl dehydrogenase: 116287806; pyruvate dehydrogenase E2 component (dihydrolipoyllysine-residue acetyltransferase): 116297632.
* Oxaloacetate <=> Phosphoenolpyruvate. GTP + Oxaloacetate <=> GDP + Phosphoenolpyruvate + CO2 (R00431, EC 4.1.1.32). Catalysed by phosphoenolpyruvate carboxykinase (GTP): 116303070.
* Oxaloacetate <=> Phosphoenolpyruvate. ITP + Oxaloacetate <=> IDP + Phosphoenolpyruvate + CO2 (R00726, EC 4.1.1.32). Catalysed by phosphoenolpyruvate carboxykinase (GTP): 116303070.
* Caffeate <=> Caffeoyl-CoA. ATP + Caffeate + CoA <=> AMP + Diphosphate + Caffeoyl-CoA (R01943, EC 6.2.1.12). Catalysed by 4-coumarate--CoA ligase: 116301269, 116305586.
* Ferulate <=> Feruloyl-CoA. ATP + Ferulate + CoA <=> AMP + Diphosphate + Feruloyl-CoA (R02194, EC 6.2.1.12). Catalysed by 4-coumarate--CoA ligase: 116301269, 116305586.
* Sinapyl alcohol <=> Syringyl lignin (R03919, EC 1.11.1.7). Catalysed by peroxiredoxin 6: 116304834.
* Sinapate <=> Sinapoyl-CoA. ATP + Sinapate + CoA <=> AMP + Diphosphate + Sinapoyl-CoA (R02221, EC 6.2.1.12). Catalysed by 4-coumarate--CoA ligase: 116301269, 116305586.
* 5-Hydroxyferulic acid <=> 5-Hydroxyferuloyl-CoA. 5-Hydroxyferulic acid + CoA + ATP <=> 5-Hydroxyferuloyl-CoA + AMP + Diphosphate (R06583, EC 6.2.1.12). Catalysed by 4-coumarate--CoA ligase: 116301269, 116305586.
* 3,4-Dihydroxy-L-phenylalanine <=> Dopamine. 3,4-Dihydroxy-L-phenylalanine <=> Dopamine + CO2 (R02080, EC 4.1.1.28). Catalysed by aromatic-L-amino-acid/L-tryptophan decarboxylase: 116296486.
* Dopamine <=> 3,4-Dihydroxyphenylacetaldehyde. Dopamine + H2O + Oxygen <=> 3,4-Dihydroxyphenylacetaldehyde + Ammonia + Hydrogen peroxide (R04300, EC 1.4.3.4). Catalysed by monoamine oxidase: 116290482, 116296481, 116308771.
* L-Tyrosine <=> 3,4-Dihydroxy-L-phenylalanine. L-Tyrosine + Oxygen <=> 3,4-Dihydroxy-L-phenylalanine + H2O (R00731, EC 1.14.18.1). Catalysed by tyrosinase: 116287291, 116297103, 116298694, 116298734, 116305009, 116305999.
* L-Tyrosine <=> 3-(4-Hydroxyphenyl)pyruvate. L-Tyrosine + 2-Oxoglutarate <=> 3-(4-Hydroxyphenyl)pyruvate + L-Glutamate (R00734, EC 2.6.1.1, 2.6.1.5). Catalysed by tyrosine aminotransferase: 116288334; aspartate aminotransferase, cytoplasmic: 116291719; aspartate aminotransferase, mitochondrial: 116288528.
* L-Tyrosine <=> Tyramine. L-Tyrosine <=> Tyramine + CO2 (R00736, EC 4.1.1.28). Catalysed by aromatic-L-amino-acid/L-tryptophan decarboxylase: 116296486.
* Tyramine <=> Dopamine. Tyramine + Oxygen + NADH + H+ <=> Dopamine + NAD+ + H2O (R02383, EC 1.14.18.1). Catalysed by tyrosinase: 116287291, 116297103, 116298694, 116298734, 116305009, 116305999.
* Coniferyl alcohol <=> Guaiacyl lignin (R02596, EC 1.11.1.7). Catalysed by peroxiredoxin 6: 116304834.
* 4-Coumaryl alcohol <=> p-Hydroxyphenyl lignin (R04007, EC 1.11.1.7). Catalysed by peroxiredoxin 6: 116304834.
* Dimethylallyl diphosphate <=> tRNA containing 6-isopentenyladenosine. Dimethylallyl diphosphate + tRNA adenine <=> Diphosphate + tRNA containing 6-isopentenyladenosine (R01122, EC 2.5.1.75). Catalysed by tRNA dimethylallyltransferase: 116287118.
* Menaquinol <=> 2,3-Epoxymenaquinone. 2,3-Epoxymenaquinone + Gla protein + H2O <=> Menaquinol + Gla protein precursor + CO2 + Oxygen (R09991, EC 4.1.1.90). Catalysed by vitamin K-dependent gamma-carboxylase: 116302643, 116307421.
* Menaquinone <=> 2,3-Epoxymenaquinone. 2,3-Epoxymenaquinone + Dithiothreitol <=> Menaquinone + Oxidized dithiothreitol + H2O (R09992, EC 1.17.4.4). Catalysed by vitamin-K-epoxide reductase (warfarin-sensitive): 116292045, 116293954.
* Phylloquinone <=> Vitamin K1 epoxide. Phylloquinone + Oxidized dithiothreitol + H2O <=> Vitamin K1 epoxide + Dithiothreitol (R03511, EC 1.17.4.4). Catalysed by vitamin-K-epoxide reductase (warfarin-sensitive): 116292045, 116293954.
* Phylloquinol <=> Vitamin K1 epoxide. Gla protein + Vitamin K1 epoxide + H2O <=> Gla protein precursor + Phylloquinol + CO2 + Oxygen (R05144, EC 4.1.1.90). Catalysed by vitamin K-dependent gamma-carboxylase: 116302643, 116307421.
* Roquefortine D <=> Roquefortine C (R12440, EC 1.-.-.-). Catalysed by gliotoxin/aspirochlorine/mycotoxins biosynthesis cytochrome P450 monooxygenase: 116306000.
* Histidyltryptophyldiketopiperazine <=> Dehydrohistidyltryptophyldiketopiperazine (R12438, EC 1.-.-.-). Catalysed by gliotoxin/aspirochlorine/mycotoxins biosynthesis cytochrome P450 monooxygenase: 116306000.
* L-Glutamate <=> 2-Oxoglutarate. 2 L-Glutamate + NAD+ <=> L-Glutamine + 2-Oxoglutarate + NADH + H+ (R00093, EC 1.4.1.14). Catalysed by glutamate synthase (NADH): 116302316.
* 2-Oxoglutarate <=> Succinyl-CoA. 2-Oxoglutarate + CoA + NAD+ <=> Succinyl-CoA + CO2 + NADH + H+ (R08549, EC 1.2.1.105). Catalysed by 2-oxoglutarate dehydrogenase E1 component: 116302567; dihydrolipoyl dehydrogenase: 116287806; 2-oxoglutarate dehydrogenase E2 component (dihydrolipoamide succinyltransferase): 116303830.
* L-Glutamate <=> L-Glutamyl 5-phosphate. ATP + L-Glutamate <=> ADP + L-Glutamyl 5-phosphate (R00239, EC 2.7.2.11). Catalysed by delta-1-pyrroline-5-carboxylate synthetase: 116304561.
* L-Glutamate <=> N-Acetyl-L-glutamate. Acetyl-CoA + L-Glutamate <=> CoA + N-Acetyl-L-glutamate (R00259, EC 2.3.1.1). Catalysed by N-acetylglutamate synthase: 116298003.
* Uroporphyrinogen I <=> Coproporphyrinogen I. Uroporphyrinogen I <=> Coproporphyrinogen I + 4 CO2 (R04972, EC 4.1.1.37). Catalysed by uroporphyrinogen decarboxylase: 116294833.
* Coproporphyrinogen III <=> Coproporphyrin III. Coproporphyrinogen III + 3 Oxygen <=> Coproporphyrin III + 3 Hydrogen peroxide (R04178, EC 1.3.3.15). Catalysed by protoporphyrinogen/coproporphyrinogen III oxidase: 116289891.
* Heme <=> Biliverdin. Heme + 3 [Reduced NADPH---hemoprotein reductase] + 3 Oxygen <=> Biliverdin + CO + Fe2+ + 3 [Oxidized NADPH---hemoprotein reductase] + 3 H2O (R00311, EC 1.14.14.18). Catalysed by heme oxygenase 2: 116298139.
* Heme <=> Heme O. Heme + H2O + trans,trans-Farnesyl diphosphate <=> Heme O + Diphosphate (R07411, EC 2.5.1.141). Catalysed by heme o synthase: 116302062.
* Heme O <=> Heme A. Heme O + H2O + 2 Acceptor <=> Heme A + 2 Reduced acceptor (R07412, EC 1.17.99.9). Catalysed by heme a synthase: 116302428.
* 3-Phospho-D-glycerate <=> 3-Phospho-D-glyceroyl phosphate. ATP + 3-Phospho-D-glycerate <=> ADP + 3-Phospho-D-glyceroyl phosphate (R01512, EC 2.7.2.3). Catalysed by phosphoglycerate kinase: 116299999.
* 3-Phospho-D-glycerate <=> 3-Phosphonooxypyruvate. 3-Phospho-D-glycerate + NAD+ <=> 3-Phosphonooxypyruvate + NADH + H+ (R01513, EC 1.1.1.95). Catalysed by D-3-phosphoglycerate dehydrogenase / 2-oxoglutarate reductase: 116306782.
* L-Serine <=> Pyruvate. L-Serine <=> Pyruvate + Ammonia (R00220, EC 4.3.1.17, 4.3.1.19). Catalysed by threonine dehydratase: 116287951, 116298014, 116301684; L-serine/L-threonine ammonia-lyase: 116308047.
* L-Serine <=> O-Phospho-L-serine. O-Phospho-L-serine + H2O <=> L-Serine + Orthophosphate (R00582, EC 3.1.3.3). Catalysed by phosphoserine phosphatase: 116296211.
* O-Phospho-L-serine <=> 3-Phosphonooxypyruvate. O-Phospho-L-serine + 2-Oxoglutarate <=> 3-Phosphonooxypyruvate + L-Glutamate (R04173, EC 2.6.1.52). Catalysed by phosphoserine aminotransferase: 116288171.
* L-Serine <=> L-Cysteine. L-Serine + Hydrogen sulfide <=> L-Cysteine + H2O (R00891, EC 4.2.1.22). Catalysed by cystathionine beta-synthase: 116305218.
* L-Serine <=> L-Cystathionine. L-Serine + L-Homocysteine <=> L-Cystathionine + H2O (R01290, EC 4.2.1.22). Catalysed by cystathionine beta-synthase: 116305218.
* L-Cystathionine <=> L-Cysteine. L-Cystathionine + H2O <=> L-Cysteine + Ammonia + 2-Oxobutanoate (R01001, EC 4.4.1.1). Catalysed by cystathionine gamma-lyase: 116290948.
* L-Cystathionine <=> L-Homocysteine. L-Cystathionine + H2O <=> L-Homocysteine + Ammonia + Pyruvate (R01286, EC 4.4.1.13). Catalysed by kynurenine---oxoglutarate transaminase / cysteine-S-conjugate beta-lyase / glutamine---phenylpyruvate transaminase: 116293035.
* L-Homocysteine <=> L-Methionine. 5-Methyltetrahydrofolate + L-Homocysteine <=> Tetrahydrofolate + L-Methionine (R00946, EC 2.1.1.13). Catalysed by 5-methyltetrahydrofolate--homocysteine methyltransferase: 116301730.
* 2-Oxo-5-methylthiopentanoic acid <=> Homomethionine. 2-Oxo-5-methylthiopentanoic acid + L-Amino acid <=> Homomethionine + 2-Oxo acid (R08622, EC 2.6.1.-). Catalysed by branched-chain amino acid aminotransferase: 116306378.
* L-Homocysteine <=> L-Methionine. Betaine + L-Homocysteine <=> N,N-Dimethylglycine + L-Methionine (R02821, EC 2.1.1.5). Catalysed by betaine-homocysteine S-methyltransferase: 116294619, 116295943, 116297504, 116297506, 116297515, 116301137.
* L-Homocysteine <=> L-Methionine. S-Methyl-L-methionine + L-Homocysteine <=> 2 L-Methionine (R11063, EC 2.1.1.10). Catalysed by homocysteine S-methyltransferase: 116304048.
* D-Glycerate <=> 2-Phospho-D-glycerate. D-Glycerate + ATP <=> 2-Phospho-D-glycerate + ADP (R08572, EC 2.7.1.165). Catalysed by glycerate 2-kinase: 116304296.
* 2-Phospho-D-glycerate <=> Phosphoenolpyruvate. 2-Phospho-D-glycerate <=> Phosphoenolpyruvate + H2O (R00658, EC 4.2.1.11). Catalysed by enolase 1/2/3: 116297526; enolase 4: 116292284.
* 2-Phospho-D-glycerate <=> 3-Phospho-D-glycerate (R01518, EC 5.4.2.12). Catalysed by 2,3-bisphosphoglycerate-independent phosphoglycerate mutase: 116302246.
* Ammonia <=> L-Glutamine. L-Glutamine + H2O <=> L-Glutamate + Ammonia (R00256, EC 6.3.5.5). Catalysed by carbamoyl-phosphate synthase / aspartate carbamoyltransferase / dihydroorotase: 116308028.
* L-Proline <=> (S)-1-Pyrroline-5-carboxylate. L-Proline + NAD+ <=> (S)-1-Pyrroline-5-carboxylate + NADH + H+ (R01248, EC 1.5.1.2). Catalysed by pyrroline-5-carboxylate reductase: 116297369, 116305329.
* L-Proline <=> (S)-1-Pyrroline-5-carboxylate. L-Proline + NADP+ <=> (S)-1-Pyrroline-5-carboxylate + NADPH + H+ (R01251, EC 1.5.1.2). Catalysed by pyrroline-5-carboxylate reductase: 116297369, 116305329.
* L-Proline <=> (S)-1-Pyrroline-5-carboxylate. L-Proline + Quinone <=> (S)-1-Pyrroline-5-carboxylate + Hydroquinone (R01253, EC 1.5.5.2). Catalysed by proline dehydrogenase: 116286778.
* ATP + Glycerol <=> ADP + sn-Glycerol 3-phosphate (R00847, EC 2.7.1.30). Catalysed by glycerol kinase: 116303129.
* Links sn-Glycerol 3-phosphate and Glycerol. sn-Glycerol 3-phosphate + H2O <=> Glycerol + Orthophosphate (R00841, EC 3.1.3.21). Catalysed by (DL)-glycerol-3-phosphatase: 116293360.
* ATP + Glycerone <=> ADP + Glycerone phosphate (R01011, EC 2.7.1.29). Catalysed by triose/dihydroxyacetone kinase / FAD-AMP lyase (cyclizing): 116305169.
* ADP <=> ATP. ATP + H2O <=> ADP + Orthophosphate (R00086, EC 3.6.1.15, 3.6.1.5). Catalysed by apyrase: 116307007, 116307079, 116307083; nucleoside-triphosphatase: 116286554.
* ATP + 1-Acylglycerol <=> ADP + 1-Acyl-sn-glycerol 3-phosphate (R02757, EC 2.7.1.94). Catalysed by acylglycerol kinase: 116287364.
* Links 1-Acylglycerol and Glycerol. 1-Acylglycerol + H2O <=> Glycerol + Fatty acid (R01351, EC 3.1.1.23). Catalysed by acylglycerol lipase: 116303292; abhydrolase domain-containing protein 16A: 116292902.
* Links D-Glyceraldehyde and D-Glycerate. D-Glyceraldehyde + NAD+ + H2O <=> D-Glycerate + NADH + H+ (R01752, EC 1.2.1.3). Catalysed by aldehyde dehydrogenase (NAD+): 116288039, 116289167, 116293681; aldehyde dehydrogenase family 9 member A1: 116300320; aldehyde dehydrogenase family 7 member A1: 116299278.
* Links Triacylglycerol and 1,2-Diacyl-sn-glycerol. Triacylglycerol + H2O <=> 1,2-Diacyl-sn-glycerol + Fatty acid (R02250, EC 3.1.1.3). Catalysed by pancreatic lipase-related protein 1: 116290947, 116291758, 116300658; pancreatic lipase-related protein 2: 116287939; gastric triacylglycerol lipase: 116301023, 116301026; patatin-like phospholipase domain-containing protein 2: 116304047.
* 1,2-Diacyl-sn-glycerol <=> Phosphatidate. Phosphatidate + H2O <=> 1,2-Diacyl-sn-glycerol + Orthophosphate (R02239, EC 3.1.3.4). Catalysed by phospholipid phosphatase: 116296032, 116308342, 116308382, 116308383; phosphatidate phosphatase LPIN: 116293186; diacylglycerol diphosphate phosphatase / phosphatidate phosphatase: 116301969.
* Phosphatidylserine <=> Phosphatidylethanolamine. Phosphatidylserine <=> Phosphatidylethanolamine + CO2 (R02055, EC 4.1.1.65). Catalysed by phosphatidylserine decarboxylase: 116293407.
* Phosphatidylethanolamine <=> Phosphatidate. Phosphatidylethanolamine + H2O <=> Ethanolamine + Phosphatidate (R02051, EC 3.1.4.4). Catalysed by phospholipase D1/2: 116308139; phospholipase D3/4: 116287953.
* Phosphatidate <=> CDP-diacylglycerol. CTP + Phosphatidate <=> Diphosphate + CDP-diacylglycerol (R01799, EC 2.7.7.41). Catalysed by phosphatidate cytidylyltransferase: 116290845.
